AGORA2 Salmonella enterica subsp enterica serovar Enteritidis str 2010K 0669: Exchange/demand reaction
Organism: Salmonella enterica subsp enterica serovar Enteritidis str 2010K 0669
207 reactions and 102 genes.

1. Demand for ATP, Cytosolic (DM_atp_c_)
   ATP + H2O -> ADP + H+ + phosphate  (cytosol)
   MetaNetX MNXR892

2. DNA replication (dreplication)
   -> DNA replication  (cytosol)
   Genes: YQY_RS0110290 and unknown gene and YQY_RS0107840 and YQY_RS0106085 and unknown gene and YQY_RS0122420 and YQY_RS0121910 and YQY_RS0112960 and unknown gene and YQY_RS0122425 and YQY_RS0107055 and YQY_RS0118935 and unknown gene and YQY_RS0111720 and YQY_RS0110445 and YQY_RS0100385 and YQY_RS0122435 and YQY_RS0112105 and YQY_RS0116115 and unknown genes and YQY_RS0110255 and unknown gene

3. Protein biosynthesis (pbiosynthesis)
   -> Protein biosynthesis  (cytosol)
   Genes: YQY_RS0120335 and YQY_RS0122830 and YQY_RS0115585 and YQY_RS0116190 and YQY_RS0102760 and YQY_RS0122815 and YQY_RS0105305 and YQY_RS0122845 and YQY_RS0104725 and YQY_RS0122820 and YQY_RS0118455 and YQY_RS0101565 and YQY_RS0120795 and YQY_RS0122895 and YQY_RS0110440 and YQY_RS0120070 and unknown gene and YQY_RS0122760 and YQY_RS0122840 and YQY_RS0111005 and YQY_RS0118140 and YQY_RS0120340 and YQY_RS0113415 and YQY_RS0107570 and YQY_RS0122855 and YQY_RS0122810 and (YQY_RS0117800 or YQY_RS0113575) and YQY_RS0113410 and YQY_RS0122770 and YQY_RS0105300 and YQY_RS0122800 and (YQY_RS0122785 or YQY_RS0107910) and YQY_RS0122835 and YQY_RS0102575 and YQY_RS0116090 and YQY_RS0122775 and YQY_RS0101525 and YQY_RS0122860 and YQY_RS0105295 and YQY_RS0106135 and YQY_RS0122870 and YQY_RS0105290 and unknown gene and YQY_RS0117095 and YQY_RS0122890 and YQY_RS0109565 and YQY_RS0118345 and YQY_RS0122545 and YQY_RS0122885 and YQY_RS0114465 and YQY_RS0122875 and YQY_RS0107045 and YQY_RS0105315 and YQY_RS0117080 and YQY_RS0122415 and YQY_RS0122795 and YQY_RS0121710 and unknown gene and YQY_RS0114470 and YQY_RS0112895 and YQY_RS0110660 and YQY_RS0110995 and YQY_RS0122825 and YQY_RS0118135 and (YQY_RS0107915 or YQY_RS0118930) and YQY_RS0122850 and YQY_RS0122865 and YQY_RS0122780 and YQY_RS0122805 and YQY_RS0110990 and unknown gene and YQY_RS0122550 and YQY_RS0122880 and YQY_RS0120085 and YQY_RS0122540 and YQY_RS0118350 and YQY_RS0122725

4. RNA transcription (rtranscription)
   -> RNA transcription  (cytosol)
   Genes: YQY_RS0118435 and unknown gene and YQY_RS0121090 and YQY_RS0110450 and unknown gene and YQY_RS0122765 and unknown gene and YQY_RS0112670 and YQY_RS0122410 and YQY_RS0122555 and YQY_RS0122560 and YQY_RS0120080 and YQY_RS0110410

Boundary reactions, cytosol, leaves the system: 4-Hydroxy-benzyl alcohol; 5-deoxyribose; 5-Methylthio-D-ribose; S-Adenosyl-4-methylthio-2-oxobutanoate; Hydroquinone; Sodium; Biotin; 5-Deoxyadenosine; [ThiS protein].

Boundary reactions, cytosol, both ways: 4,5-dihydroxy-2,3-pentanedione; Produced biomass; 5,6-Dimethylbenzimidazole; Sulfur; Thiocarboxy-[ThiS protein].

Boundary reactions, extracellular space, both ways: (S)-propane-1,2-diol; 1,5-Diaminopentane; 2-Dehydro-3-deoxy-D-gluconate; 2-Demethylmenaquinone 8; (3,4-dihydroxyphenyl)acetate; L-dopa; 3-Hydroxyphenylacetate; 4-Aminobutanoate; 5-Aminosalicylic Acid (Mesalamine); 5-Fluorouracil; 7-Aminoclonazepam; Acetate; N-Acetyl-5-Aminosalicylic Acid; Acetaldehyde; N-acetyl-D-glucosamine; N-Acetylisoniazid; N-acetylneuraminate; Adenine; Adenosylcobalamin; 2-Oxoglutarate; D-alanine; L-alanine; L-alanyl-L-aspartate; L-alanyl-L-glutamine; L-alanyl-L-glutamate; L-alanylglycine; L-alanyl-L-histidine; L-alanyl-L-leucine; L-alanyl-L-threonine; Allantoin; 7-Amino Nitrozepam; L-arabinose; Arbutin; L-arginine; L-aspartate; (R)-3-hydroxybutyrate; benzoate; Benzamide; calcium(2+); Cob(I)alamin; Cob(II)alamin; Cadmium; L-cysteinylglycine; Chloramphenicol; Citrate; Chloride; Carbon dioxide; Co2+; L-Carnitine; cytosine; crotonobetaine; Cu2+; L-cysteine; Clonazepam; Gemcitabine; 2,2-Difluorodeoxyuridine; 5,6-Dihydro-5-fluorouracil; Dimethyl sulfide; Dimethyl sulfoxide; Dopamine; 2-deoxy-D-ribose; Ethanolamine; Ethanol; 5-Fluorocytosine; Fe2+; Fe3+; Ferrichrome; Formate; D-Fructose; L-Fucose 1-phosphate; L-fucose; Fumarate; D-Glucose 6-phosphate; D-Galactose; D-Galactarate; D-Galactonate; galactitol; D-Galacturonate; D-Glucosamine; gamma-butyrobetaine; glycolaldehyde; D-glucose; D-gluconate; D-glucarate(2-); D-glucuronate; L-glutamine; L-glutamate; Glycine; Glycyl-L-asparagine; Glycyl-L-aspartate; glycine betaine; Glycerol; Glycerol 3-phosphate; Gly-Cys; Glycyl-L-glutamine; Glycyl-L-glutamate; Glycylleucine; Glycyl-L-methionine; Glycylphenylalanine; Glycylproline; Glycyl-L-tyrosine; proton; Water; Hydrogen sulfide; Hexadecanoate (n-C16:0); Hg2+; L-histidine; Hypoxanthine; L-Idonate; L-isoleucine; Isoniazid; potassium; D-lactate; L-lactate; L-leucine; L-lysine; L-malate; Maltose; Maltohexaose; maltotriose; D-Mannose; D-Mannose 6-phosphate; mannotriose (beta-1,4); Melibiose; methanol; D-Methionine; L-methionine; L-methionyl-L-alanine; L-methionine-R-sulfoxide; L-Methionine Sulfoxide; magnesium; Mn2+; D-Mannitol; Menaquinone 8; Sodium; Nitrosochloramphenicol; Ammonium; nickel; NMN; Nitrite; Nitrate; Nitrazepam, Benzalin, Neozepam; O2; Oxaloacetate; octadecanoate (n-C18:0); Ornithine; oxalate(2-); Lead; p-Cresol; L-phenylalanine.

Boundary reactions, extracellular space, both ways: Protoheme; hydrogenphosphate; Pimelate; (R)-Pantothenate; Propionate; Diphosphate; Phenylpropanoate; L-proline; Putrescine; Pyruvate; D-ribose; Riboflavin; L-Rhamnose; Salicin; D-glucitol; selenate; selenite; D-serine; L-serine; Siroheme; sulfate; Spermidine; Succinate; Sucrose; Thiamin; L-threonine; trimethylamine; Trimethylamine N-oxide; Trehalose; L-tryptophan; thiosulfate(2-); tetradecanoate (n-C14:0); L-tyrosine; uracil; L-valine; Xanthine; xanthosine; aldehydo-D-xylose; Zinc.

Genes: YQY_RS0110290, YQY_RS0107840, YQY_RS0106085, YQY_RS0122420, YQY_RS0121910, YQY_RS0112960, YQY_RS0122425, YQY_RS0107055, YQY_RS0118935, YQY_RS0111720, YQY_RS0110445, YQY_RS0100385, YQY_RS0122435, YQY_RS0112105, YQY_RS0116115, YQY_RS0110255, YQY_RS0120335, YQY_RS0122830, YQY_RS0115585, YQY_RS0116190, YQY_RS0102760, YQY_RS0122815, YQY_RS0105305, YQY_RS0122845, YQY_RS0104725, YQY_RS0122820, YQY_RS0118455, YQY_RS0101565, YQY_RS0120795, YQY_RS0122895, YQY_RS0110440, YQY_RS0120070, YQY_RS0122760, YQY_RS0122840, YQY_RS0111005, YQY_RS0118140, YQY_RS0120340, YQY_RS0113415, YQY_RS0107570, YQY_RS0122855, YQY_RS0122810, YQY_RS0117800, YQY_RS0113575, YQY_RS0113410, YQY_RS0122770, YQY_RS0105300, YQY_RS0122800, YQY_RS0122785, YQY_RS0107910, YQY_RS0122835, YQY_RS0102575, YQY_RS0116090, YQY_RS0122775, YQY_RS0101525, YQY_RS0122860, YQY_RS0105295, YQY_RS0106135, YQY_RS0122870, YQY_RS0105290, YQY_RS0117095, YQY_RS0122890, YQY_RS0109565, YQY_RS0118345, YQY_RS0122545, YQY_RS0122885, YQY_RS0114465, YQY_RS0122875, YQY_RS0107045, YQY_RS0105315, YQY_RS0117080, YQY_RS0122415, YQY_RS0122795, YQY_RS0121710, YQY_RS0114470, YQY_RS0112895, YQY_RS0110660, YQY_RS0110995, YQY_RS0122825, YQY_RS0118135, YQY_RS0107915, YQY_RS0118930, YQY_RS0122850, YQY_RS0122865, YQY_RS0122780, YQY_RS0122805, YQY_RS0110990, YQY_RS0122550, YQY_RS0122880, YQY_RS0120085, YQY_RS0122540, YQY_RS0118350, YQY_RS0122725, YQY_RS0118435, YQY_RS0121090, YQY_RS0110450, YQY_RS0122765, YQY_RS0112670, YQY_RS0122410, YQY_RS0122555, YQY_RS0122560, YQY_RS0120080, YQY_RS0110410